# Cardiolipin Biosynthesis CL(i-12:0/a-13:0/a-17:0/i-19:0)[rac] (SMP0542060)

Organism: Bos taurus
Category: Metabolite Pathway / Metabolic
Propagated by homology from SMP0356774

## Summary
Cardiolipin (CL) is an important component of the inner mitochondrial membrane where it constitutes about 20% of the total lipid composition. It is essential for the optimal function of numerous enzymes that are involved in mitochondrial energy metabolism (Wikipedia). Cardiolipin biosynthesis occurs mainly in the mitochondria, but there also exists an alternative synthesis route for CDP-diacylglycerol that takes place in the endoplasmic reticulum. This second route may supplement this pathway. All membrane-localized enzymes are coloured dark green in the image. First, dihydroxyacetone phosphate (or glycerone phosphate) from glycolysis is used by the cytosolic enzyme glycerol-3-phosphate dehydrogenase [NAD(+)] to synthesize sn-glycerol 3-phosphate. Second, the mitochondrial outer membrane enzyme glycerol-3-phosphate acyltransferase esterifies an acyl-group to the sn-1 position of sn-glycerol 3-phosphate to form 1-acyl-sn-glycerol 3-phosphate (lysophosphatidic acid or LPA). Third, the enzyme 1-acyl-sn-glycerol-3-phosphate acyltransferase converts LPA into phosphatidic acid (PA or 1,2-diacyl-sn-glycerol 3-phosphate) by esterifying an acyl-group to the sn-2 position of the glycerol backbone. PA is then transferred to the inner mitochondrial membrane to continue cardiolipin synthesis. Fourth, magnesium-dependent phosphatidate cytidylyltransferase catalyzes the conversion of PA into CDP-diacylglycerol. Fifth, CDP-diacylglycerol--glycerol-3-phosphate 3-phosphatidyltransferase synthesizes phosphatidylglycerophosphate (PGP). Sixth, phosphatidylglycerophosphatase and protein-tyrosine phosphatase dephosphorylates PGP to form phosphatidylglycerol (PG). Last, cardiolipin synthase catalyzes the synthesis of cardiolipin by transferring a phosphatidyl group from a second CDP-diacylglycerol to PG. It requires a divalent metal cation cofactor.

## Reactions among these elements
1. Dihydroxyacetone phosphate + NADH => Glycerol 3-phosphate + NAD; enzyme: Glycerol-3-phosphate dehydrogenase [NAD(+)], cytoplasmic (GPD1)
2. Isododecanoyl-CoA + Glycerol 3-phosphate => Coenzyme A + LysoPA(i-12:0/0:0); enzyme: Glycerol-3-phosphate acyltransferase
3. LysoPA(i-12:0/0:0) + Anteisotridecanoyl-CoA => PA(i-12:0/a-13:0) + Coenzyme A; enzyme: 1-Acyl-sn-glycerol-3-phosphate acyltransferase epsilon
4. Cytidine triphosphate + PA(i-12:0/a-13:0) => Pyrophosphate + CDP-DG(i-12:0/a-13:0); enzyme: Phosphatidate cytidylyltransferase 2
5. CDP-DG(i-12:0/a-13:0) + Glycerol 3-phosphate => PGP(i-12:0/a-13:0) + Cytidine monophosphate; enzyme: CDP-diacylglycerol--glycerol-3-phosphate 3-phosphatidyltransferase, mitochondrial

## Proteins
Glycerol-3-phosphate dehydrogenase [NAD(+)], cytoplasmic (GPD1, Q5EA88); Glycerol-3-phosphate dehydrogenase [NAD(+)], cytoplasmic (GPD1, Q2HJE6); Phosphatidate cytidylyltransferase 2 (CDS2, A0JNC1); CDP-diacylglycerol--glycerol-3-phosphate 3-phosphatidyltransferase, mitochondrial (PGS1, Q2KJ28); Glycerol-3-phosphate acyltransferase; 1-Acyl-sn-glycerol-3-phosphate acyltransferase epsilon; Phosphatidylglycerophosphatase and protein-tyrosine phosphatase 1; Cardiolipin synthase

## Genes in the diagram
GPAM, AGPAT4, PTPMT1, CRLS1

## Metabolites
Anteisotridecanoyl-CoA; CDP-DG(a-17:0/i-19:0); CDP-DG(i-12:0/a-13:0); Coenzyme A; Cytidine monophosphate; Cytidine triphosphate; Dihydroxyacetone phosphate; Glycerol 3-phosphate; Hydrogen Ion; Isododecanoyl-CoA; LysoPA(i-12:0/0:0); NAD; NADH; PA(i-12:0/a-13:0); PG(16:0/16:0); PGP(i-12:0/a-13:0); Phosphate; Pyrophosphate; Water

## References
PMID 16305752, PMID 16276094, PMID 19393038